Pyruvate metabolism in Lactobacillus acidophilus (strain ATCC 700396 / NCK56 / N2 / NCFM)
Subsystem of Path2Models BMID000000141178, a genome-scale metabolic model of Lactobacillus acidophilus (strain ATCC 700396 / NCK56 / N2 / NCFM). It holds 22 reactions and 20 genes.
The model assigns no subsystems; reactions are grouped by the KEGG pathway of their KEGG reaction, so a group may be only a fragment of its pathway. Arrows are two-way because the pipeline did not curate directions.

reaction | equation | compartment | EC | gene rule | PMID
Acetyl-CoA:acetyl-CoA C-acetyltransferase | CoA + acetoacetyl-CoA(4-) <=> 2 acetyl-CoA(4-) | intracellular | 2.3.1.16, 2.3.1.9 | LBA0626 | -
acetaldehyde:NAD+ oxidoreductase (CoA-acetylating) | H(+) + NADH(2-) + acetyl-CoA(4-) <=> CoA + acetaldehyde + NAD(+) | intracellular | 1.2.1.10 | LBA0461 | -
(S)-Lactate:NAD+ oxidoreductase | H(+) + NADH(2-) + pyruvate <=> (S)-lactate + NAD(+) | intracellular | 1.1.1.27 | LBA0271 or LBA0910 or LBA1516 | -
(S)-Lactate:ferricytochrome-c 2-oxidoreductase | 2 H(+) + pyruvate + 2 ferrocytochrome c <=> (S)-lactate + 2 ferricytochrome c | intracellular | 1.1.2.3 | LBA0271 or LBA0910 or LBA1516 | -
(S)-Lactate:oxaloacetate oxidoreductase | pyruvate + (S)-malate <=> (S)-lactate + oxaloacetate | intracellular | 1.1.99.7 | LBA0271 or LBA0910 or LBA1516 | -
ATP:oxaloacetate carboxy-lyase (transphosphorylating;phosphoenolpyruvate-forming) | CO(2) + ADP + phosphoenolpyruvate <=> ATP + oxaloacetate | intracellular | 4.1.1.49 | LBA0466 or LBA1092 | -
phosphate:oxaloacetate carboxy-lyase (adding phosphate;phosphoenolpyruvate-forming) | H(+) + oxaloacetate + phosphate <=> CO(2) + H2O + phosphoenolpyruvate | intracellular | 4.1.1.31 | LBA1092 or LBA0466 | -
(S)-malate:NAD+ oxidoreductase (decarboxylating) | NAD(+) + (S)-malate <=> NADH(2-) + CO(2) + pyruvate | intracellular | 1.1.1.38, 1.1.1.39, 1.1.1.40, 4.1.1.3 | LBA1075 | -
Pyruvate:oxygen 2-oxidoreductase (phosphorylating) | H(+) + pyruvate + dioxygen + phosphate <=> CO(2) + hydrogen peroxide + acetyl phosphate(2-) | intracellular | 1.2.3.3 | LBA1974 | -
acetyl-CoA:phosphate acetyltransferase | CoA + acetyl phosphate(2-) <=> acetyl-CoA(4-) + phosphate | intracellular | 2.3.1.8 | LBA0704 | -
pyruvate:ferredoxin 2-oxidoreductase (CoA-acetylating) | H(+) + CO(2) + reduced ferredoxin + acetyl-CoA(4-) <=> CoA + oxidized ferredoxin + pyruvate | intracellular | 1.2.7.-, 1.2.7.1 | - | -
ATP:pyruvate 2-O-phosphotransferase | pyruvate + ATP <=> H(+) + ADP + phosphoenolpyruvate | intracellular | 2.7.1.40 | LBA0957 | -
NTP:pyruvate O2-phosphotransferase | pyruvate + ribonucleoside triphosphate <=> ribonucleoside diphosphate + phosphoenolpyruvate | intracellular | 2.7.1.40 | LBA0957 | -
GTP:oxaloacetate carboxy-lyase (adding GTP;phosphoenolpyruvate-forming) | H(+) + oxaloacetate + GTP <=> CO(2) + GDP(2-) + phosphoenolpyruvate | intracellular | 4.1.1.32 | LBA0466 or LBA1092 | -
ITP:oxaloacetate carboxy-lyase (adding ITP; phosphoenolpyruvate-forming) | H(+) + CO(2) + phosphoenolpyruvate + IDP <=> ITP(3-) + oxaloacetate | intracellular | 4.1.1.32, 4.1.1.49 | LBA0466 or LBA1092 | -
ATP:pyruvate,water phosphotransferase | H2O + pyruvate + ATP <=> 2 H(+) + AMP + phosphoenolpyruvate + phosphate | intracellular | 2.7.9.2 | LBA0957 | -
(R)-Lactate:NAD+ oxidoreductase | H(+) + NADH(2-) + pyruvate <=> (R)-lactate + NAD(+) | intracellular | 1.1.1.28 | LBA0055 | -
ATP:acetate phosphotransferase | acetyl phosphate(2-) + ADP <=> acetate + ATP | intracellular | 2.7.2.1, 2.7.2.15 | LBA0463 or LBA0741 or LBA1493 or LBA1873 | -
Acetyl phosphate phosphohydrolase | H2O + acetyl phosphate(2-) <=> H(+) + acetate + phosphate | intracellular | 3.6.1.7 | LBA1522 | -
diphosphate:acetate phosphotransferase | acetyl phosphate(2-) + phosphate <=> diphosphate(3-) + acetate | intracellular | 2.7.2.12 | LBA0463 or LBA0741 or LBA1493 or LBA1873 | -
Succinate:ubiquinone oxidoreductase | succinate(2-) + Ubiquinone <=> Ubiquinol + fumarate(2-) | intracellular | 1.3.5.1 | LBA0064 or LBA0908 | -
(S)-malate hydro-lyase (fumarate-forming) | H2O + fumarate(2-) <=> (S)-malate | intracellular | 4.2.1.2 | LBA0907 | -

Genes: LBA0271, LBA0910, LBA1516, LBA0957, LBA0466, LBA1092, LBA0907, LBA0626, LBA0461, LBA0704, LBA0463, LBA0741, LBA1493, LBA1873, LBA0055, LBA1075, LBA1974, LBA1522, LBA0064, LBA0908